Pathway: beta-Alanine metabolism - Nostoc sp. NIES-3756
KEGG pathway non00410
Organism: Nostoc sp. NIES-3756 (Prokaryotes > Bacteria > Cyanobacteriota > Nostoc)
Projected from a reference pathway through KEGG orthologs, so not all of it need apply to this organism.
Class: Metabolism > Metabolism of other amino acids

Reactions
* beta-Alanine <=> 3-Oxopropanoate. beta-Alanine + 2-Oxoglutarate <=> 3-Oxopropanoate + L-Glutamate (R00908, EC 2.6.1.19). Catalysed by 4-aminobutyrate aminotransferase: NOS3756_09770.
* beta-Alanine => Pantothenate. ATP + (R)-Pantoate + beta-Alanine <=> AMP + Diphosphate + Pantothenate (R02473, EC 6.3.2.1). Catalysed by pantoate ligase / CMP/dCMP kinase: NOS3756_04120.
* L-Aspartate => beta-Alanine. L-Aspartate <=> beta-Alanine + CO2 (R00489, EC 4.1.1.11). Catalysed by aspartate 1-decarboxylase: NOS3756_51350.
* 3-Aminopropanal => beta-Alanine. 3-Aminopropanal + NAD+ + H2O <=> beta-Alanine + NADH + H+ (R00904, EC 1.2.1.3). Catalysed by aldehyde dehydrogenase (NAD+): NOS3756_31890, NOS3756_42560.
* 4-Aminobutyraldehyde => 4-Aminobutanoate. 4-Aminobutyraldehyde + NAD+ + H2O <=> 4-Aminobutanoate + NADH + H+ (R02549, EC 1.2.1.3). Catalysed by aldehyde dehydrogenase (NAD+): NOS3756_31890, NOS3756_42560.
* 1,3-Diaminopropane => 3-Aminopropanal. 1,3-Diaminopropane + Oxygen + H2O <=> 3-Aminopropanal + Ammonia + Hydrogen peroxide (R03139, EC 1.4.3.21). Catalysed by primary-amine oxidase: tynA (NOS3756_51710).
